One subsystem of m9-EX_T4hcinnm_e:2.02-EX_fer_e:1.4505Context_Model (extrevaro/e-merlin), a genome-scale metabolic model of Pseudomonas putida KT2440: 6 reactions and 10 genes.
The model file names no subsystems; reactions are grouped by the subsystem or pathway that their identifiers have in BiGG, VMH, KEGG or MetaCyc, so a group may be only a fragment of its pathway.

reaction | equation | compartment | EC | gene rule | PMID
L-asparaginase | L-Asparagine + H2O => L-Aspartate + Ammonium | periplasm | 3.5.1.1, 3.5.1.38, 3.5.5.4 | PP_2453 | -
Alanine racemase | L-Alanine <=> D-Alanine | cytosol | 5.1.1.1 | PP_3722 or PP_5269 | -
L-alanine transaminase | 2-Oxoglutarate + L-Alanine <=> L-Glutamate + Pyruvate | cytosol | 2.6.1.2 | PP_0817 or PP_1872 | -
Aspartate transaminase | 2-Oxoglutarate + L-Aspartate <=> L-Glutamate + Oxaloacetate | cytosol | 2.6.1.1 | PP_1972 or PP_3721 | -
L-asparaginase | L-Asparagine + H2O => L-Aspartate + Ammonium | cytosol | 3.5.1.1, 3.5.1.38, 3.5.5.4 | PP_0495 or PP_1160 | -
Asparagine synthase (glutamine-hydrolysing) | L-Aspartate + ATP C10H12N5O13P3 + L-Glutamine + H2O => AMP C10H12N5O7P + L-Asparagine + L-Glutamate + H+ + Diphosphate | cytosol | 6.3.5.4 | PP_1750 | -

Genes: PP_0495, PP_1160, PP_2453, PP_1750, PP_3722, PP_5269, PP_0817, PP_1872, PP_1972, PP_3721

Subsystem: Alanine and Aspartate Metabolism